One subsystem of Model Exported from COBRA Toolbox (emilpaulitz/PCM), a genome-scale metabolic model of an organism or community that the file does not name: 7 reactions and 2 genes.

1. transport of tryptophan
   L-Tryptophan [chloroplast] => Melatonin biosynthesis ex-/import constraint [chloroplast] + L-Tryptophan [cytosol]

2. transport of serotonin
   Melatonin biosynthesis ex-/import constraint [chloroplast] + Serotonin [cytosol] => Serotonin [chloroplast]

3. acetyl-CoA:aralkylamine N-acetyltransferase, EC 2.3.1.87
   [FA0705] CoA 2:0 [Acetyl coenzyme A] + Serotonin => CoA + N-Acetylserotonin  (chloroplast)
   Genes: At1g26220 or At1g32070
   Note: Imported from aragem model, gpr from Uniprot

4. transport of N-Acetylserotonin
   N-Acetylserotonin [chloroplast] => Melatonin precursor export pseudo metabolite [chloroplast] + N-Acetylserotonin [cytosol]

5. transport of 5-methoxytryptamine
   Melatonin biosynthesis ex-/import constraint [chloroplast] + 5-Methoxytryptamine [cytosol] => 5-Methoxytryptamine [chloroplast]

6. SNAT reaction producing melatonin
   [FA0705] CoA 2:0 [Acetyl coenzyme A] + 5-Methoxytryptamine => CoA + Melatonin  (chloroplast)
   Genes: At1g32070

7. transport of melatonin
   Melatonin [chloroplast] => Melatonin precursor export pseudo metabolite [chloroplast] + Melatonin [cytosol]

Genes: At1g26220, At1g32070

Subsystem: MetaCyc:serotonin and melatonin biosynthesis II